Valine, leucine and isoleucine biosynthesis in Veillonella atypica
Subsystem of 39777.9 (emmamglass/PATHGENN), a genome-scale metabolic model of Veillonella atypica. It holds 16 reactions and 10 genes.
The model file names no subsystems; reactions are grouped by the subsystem or pathway that their identifiers have in BiGG, VMH, KEGG or MetaCyc, so a group may be only a fragment of its pathway.
Gene identifiers with a prefix, such as vat:B7L28_07290, appear to be sequence matches in KEGG and can belong to other species.

reaction | equation | compartment | EC | gene rule | PMID
rxn27818_c: Dihydroxy-Acid Dehydratase | 2,3-Dihydroxy-3-methylvalerate -> 3MOP + H2O | cytosol | 4.2.1.9 | vat:B7L28_07290 | -
rxn30334_c: (S)-2-acetolactate pyruvate-lyase (carboxylating) | 2 Pyruvate + H+ -> CO2 + (2S)-2-hydroxy-2-methyl-3-oxobutanoate | cytosol | 2.2.1.6, 4.1.3.18 | vat:B7L28_07275 or vat:B7L28_06625 or vat:B7L28_06630 or vat:B7L28_07280 | -
rxn35351_c: (R)-2,3-Dihydroxy-3-methylbutanoate:NADP+ oxidoreductase (isomerizing) | NADPH + H+ + (2S)-2-hydroxy-2-methyl-3-oxobutanoate <-> NADP + (2R)-2,3-dihydroxy-3-methylbutanoate | cytosol | 1.1.1.86 | vat:B7L28_07265 | -
rxn35527_c: (R)-2,3-Dihydroxy-3-methylbutanoate hydro-lyase | (2R)-2,3-dihydroxy-3-methylbutanoate -> 3-Methyl-2-oxobutanoate + H2O | cytosol | 4.2.1.9 | vat:B7L28_07290 | -
rxn30151_c: 2-Isopropylmalate Synthase | H2O + Acetyl-CoA + 3-Methyl-2-oxobutanoate -> CoA + H+ + 2-Isopropylmalate | cytosol | 2.3.3.13, 4.1.3.12 | vat:B7L28_00735 | -
rxn27543_c: Isopropylmalate Isomerase | 2-Isopropylmalate <-> H2O + 2-Isopropylmaleate | cytosol | 4.2.1.33 | vat:B7L28_00745 or vat:B7L28_00740 | -
rxn33015_c: Isopropylmalate Isomerase | 3-Isopropylmalate <-> 2-Isopropylmaleate + H2O | cytosol | 4.2.1.33 | vat:B7L28_00745 or vat:B7L28_00740 | -
rxn32500_c: (S)-2-Acetolactate methylmutase | (2S)-2-hydroxy-2-methyl-3-oxobutanoate <-> 2-Oxo-3-hydroxyisovalerate | cytosol | 1.1.1.86, 5.4.99.3 | vat:B7L28_07265 | -
rxn31783_c: (R)-2,3-Dihydroxy-3-methylbutanoate:NADP+ oxidoreductase | NADP + 2,3-Dihydroxy-isovalerate <-> NADPH + H+ + 2-Oxo-3-hydroxyisovalerate | cytosol | 1.1.1.86 | vat:B7L28_07265 | -
rxn32196_c: (R)-2-Methylmalate Hydro-Lyase | D-Citramalate <-> H2O + Citraconate | cytosol | 4.2.1.35 | vat:B7L28_00745 or vat:B7L28_00740 | -
rxn33387_c: 2-methylmaleate hydratase | Citraconate + H2O <-> D-erythro-3-Methylmalate | cytosol | - | vat:B7L28_00745 or vat:B7L28_00740 | -
rxn32091_c: (2R,3S)-3-methylmalate:NAD+ oxidoreductase | NAD + D-erythro-3-Methylmalate -> NADH + CO2 + 2-Oxobutyrate | cytosol | 1.1.1.85 | vat:B7L28_00750 | -
rxn27667_c: Acetolactate Synthase | Pyruvate + H+ + 2-Oxobutyrate <-> CO2 + 2-Aceto-2-hydroxybutanoate | cytosol | 2.2.1.6 | vat:B7L28_07275 or vat:B7L28_06625 or vat:B7L28_06630 or vat:B7L28_07280 | -
rxn32798_c: (S)-2-Aceto-2-hydroxybutanoate:NADP+ oxidoreductase (isomerizing) | 2-Aceto-2-hydroxybutanoate <-> (R)-3-Hydroxy-3-methyl-2-oxopentanoate | cytosol | 1.1.1.86, 5.4.99.3 | vat:B7L28_07265 | -
rxn31982_c: (R)-2,3-Dihydroxy-3-methylpentanoate:NADP+ oxidoreductase | NADP + 2,3-Dihydroxy-3-methylvalerate <-> NADPH + H+ + (R)-3-Hydroxy-3-methyl-2-oxopentanoate | cytosol | 1.1.1.86 | vat:B7L28_07265 | -
rxn37956_c: (2R,3S)-3-isopropylmalate:NAD+ oxidoreductase | NAD + 3-Isopropylmalate <-> 2-isopropyl-3-oxosuccinate + NADH + H+ | cytosol | 1.1.1.85 | vat:B7L28_00750 | -